Vitamin B6 metabolism in Anaerococcus vaginalis ATCC 51170
Subsystem of AGORA 1.03 Anaerococcus vaginalis ATCC 51170, a genome-scale metabolic model of Anaerococcus vaginalis ATCC 51170. It holds 6 reactions and 7 genes.

1. Erythrose 4-phosphate dehydrogenase (E4PD), EC 1.2.1.72
   D-Erythrose 4-phosphate + H2O + NAD+ ⇌ 4-Phospho-D-erythronate + 2 H+ + NADH  (cytosol)
   Genes: 655811.4.peg.191

2. Erythronate 4-phosphate (4per) dehydrogenase (PERD), EC 1.1.1.290
   4-Phospho-D-erythronate + NAD+ ⇌ H+ + NADH + 2-Oxo-3-hydroxy-4-phosphobutanoate  (cytosol)
   Genes: 655811.4.peg.1000 or 655811.4.peg.439 or 655811.4.peg.850

3. Pyridoxine biosynthesis glutamine amidotransferase (PLPS)
   Glyceraldehyde 3-phosphate + L-glutamine + D-ribulose 5-phosphate(2-) → L-glutamate(1-) + 3 H2O + H+ + phosphate + Pyridoxal 5-phosphate  (cytosol)
   Genes: g.2788.peg.513

4. Pyridoxamine Kinase (PYDAMK), EC 2.7.1.35
   ATP + Pyridoxamine → ADP + H+ + Pyridoxamine 5-phosphate  (cytosol)
   Genes: g.2788.peg.582

5. Pyridoxal Kinase (PYDXK), EC 2.7.1.35
   ATP + Pyridoxal → ADP + H+ + Pyridoxal 5-phosphate  (cytosol)
   Genes: 655811.4.peg.1174

6. Pyridoxine Kinase (PYDXNK), EC 2.7.1.35
   ATP + Pyridoxine → ADP + H+ + Pyridoxine 5-phosphate  (cytosol)
   Genes: g.2788.peg.582